Path2Models BMID000000140716: Taurine and hypotaurine metabolism
Organism: Synechocystis sp. PCC 6803 substr. PCC-N
7 reactions and 12 genes.
The model assigns no subsystems; reactions are grouped by the KEGG pathway of their KEGG reaction, so a group may be only a fragment of its pathway. Arrows are two-way because the pipeline did not curate directions.

- H2O + L-alanine zwitterion + NAD(+) ⇌ H(+) + NADH(2-) + NH4(+) + pyruvate in the intracellular. L-Alanine:NAD+ oxidoreductase (deaminating) (EC 1.4.1.1), encoded by SYNPCCN_0214 or MetaCyc_GJOT_215_MONOMER.
- H2O + NAD(+) + L-glutamate ⇌ H(+) + NADH(2-) + NH4(+) + 2-oxoglutarate in the intracellular. L-glutamate:NAD+ oxidoreductase (deaminating) (EC 1.4.1.2, 1.4.1.3, 1.4.1.4), encoded by SYNPCCN_2791 or SYNPCCN_0201 or SYNPCCN_2295 or MetaCyc_GJOT_2839_MONOMER.
- CoA + acetyl phosphate(2-) ⇌ acetyl-CoA(4-) + phosphate in the intracellular. acetyl-CoA:phosphate acetyltransferase (EC 2.3.1.8), encoded by SYNPCCN_1130 or MetaCyc_GJOT_1145_MONOMER.
- H(+) + L-cysteate(1-) ⇌ CO(2) + taurine in the intracellular. 3-Sulfo-L-alanine carboxy-lyase (taurine-forming) (EC 4.1.1.-, 4.1.1.15, 4.1.1.29), encoded by SYNPCCN_0488.
- H(+) + 3-sulfino-L-alanine ⇌ CO(2) + hypotaurine zwitterion in the intracellular. 3-Sulfino-L-alanine carboxy-lyase (EC 4.1.1.15, 4.1.1.29), encoded by SYNPCCN_0488.
- taurine + (5-L-Glutamyl)-peptide ⇌ a peptide + 5-Glutamyl-taurine in the intracellular. (5-L-glutamyl)-peptide:taurine 5-glutamyltransferase (EC 2.3.2.2), encoded by SYNPCCN_1694.
- acetyl phosphate(2-) + ADP ⇌ acetate + ATP in the intracellular. ATP:acetate phosphotransferase (EC 2.7.2.1, 2.7.2.15), encoded by SYNPCCN_0613 or MetaCyc_GJOT_621_MONOMER.